One subsystem of Lactobacillus brevis strain BSO 310 (Tjmoutinho/Lactobacillus), a genome-scale metabolic model of Levilactobacillus brevis: 14 reactions and 10 genes.
The model file names no subsystems; reactions are grouped by the subsystem or pathway that their identifiers have in BiGG, VMH, KEGG or MetaCyc, so a group may be only a fragment of its pathway.

1. UDPglucose 4-epimerase, EC 5.1.3.2
   UDP-glucose <=> UDP-galactose  (cytosol)
   Genes: 1580__SBML_DOTZSBML_DOT__peg_._314

2. UDP-D-galactopyranose furanomutase, EC 5.4.99.9
   UDP-galactose <=> UDP-D-galacto-1,4-furanose  (cytosol)
   Genes: 1580__SBML_DOTZSBML_DOT__peg_._2392

3. UTP:alpha-D-galactose-1-phosphate uridylyltransferase, EC 2.7.7.10
   UTP + D-Galactose 1-phosphate <=> PPi + UDP-galactose  (cytosol)
   Genes: 1580__SBML_DOTZSBML_DOT__peg_._313

4. D-Galactose 6-phosphate ketol-isomerase, EC 5.3.1.26
   6-Phospho-D-galactose <=> D-Tagatose 6-phosphate  (cytosol)
   Genes: 1580__SBML_DOTZSBML_DOT__peg_._1057

5. UTP:D-Tagatose 6-phosphate 1-phosphotransferase, EC 2.7.1.11
   UTP + D-Tagatose 6-phosphate <=> UDP + H+ + D-Tagatose 1,6-biphosphate  (cytosol)
   Genes: 1580__SBML_DOTZSBML_DOT__peg_._1086 or 1580__SBML_DOTZSBML_DOT__peg_._2092 or 1580__SBML_DOTZSBML_DOT__peg_._2536

6. CTP:D-Tagatose 6-phosphate 1-phosphotransferase, EC 2.7.1.11
   CTP + D-Tagatose 6-phosphate <=> H+ + CDP + D-Tagatose 1,6-biphosphate  (cytosol)
   Genes: 1580__SBML_DOTZSBML_DOT__peg_._1086 or 1580__SBML_DOTZSBML_DOT__peg_._2092 or 1580__SBML_DOTZSBML_DOT__peg_._2536

7. ATP:D-tagatose-6-phosphate 1-phosphotransferase, EC 2.7.1.11, 2.7.1.144, 2.7.1.56
   ATP + D-Tagatose 6-phosphate <=> ADP + H+ + D-Tagatose 1,6-biphosphate  (cytosol)
   Genes: (1580__SBML_DOTZSBML_DOT__peg_._1086 or 1580__SBML_DOTZSBML_DOT__peg_._2092 or 1580__SBML_DOTZSBML_DOT__peg_._2536) or 1580__SBML_DOTZSBML_DOT__peg_._315

8. ITP:D-Tagatose 6-phosphate 1-phosphotransferase, EC 2.7.1.11
   ITP + D-Tagatose 6-phosphate <=> H+ + IDP + D-Tagatose 1,6-biphosphate  (cytosol)
   Genes: 1580__SBML_DOTZSBML_DOT__peg_._1086 or 1580__SBML_DOTZSBML_DOT__peg_._2092 or 1580__SBML_DOTZSBML_DOT__peg_._2536

9. a-galactosidase (stachyose), EC 3.2.1.22
   H2O + Stachyose => Galactose + Melitose  (cytosol)
   Genes: 1580__SBML_DOTZSBML_DOT__peg_._2183

10. melibiose galactohydrolase, EC 3.2.1.22
   H2O + Melibiose <=> D-Glucose + Galactose  (cytosol)
   Genes: 1580__SBML_DOTZSBML_DOT__peg_._2183

11. ATP:D-galactose 1-phosphotransferase, EC 2.7.1.6
   ATP + Galactose <=> ADP + H+ + D-Galactose 1-phosphate  (cytosol)
   Genes: 1580__SBML_DOTZSBML_DOT__peg_._315

12. Raffinose galactohydrolase, EC 3.2.1.22
   H2O + Melitose => Sucrose + Galactose  (cytosol)
   Genes: 1580__SBML_DOTZSBML_DOT__peg_._2183

13. sucrose glucohydrolase, EC 3.2.1.10, 3.2.1.20, 3.2.1.48
   H2O + Sucrose => D-Glucose + D-Fructose  (cytosol)
   Genes: 1580__SBML_DOTZSBML_DOT__peg_._1933

14. rxn03838, EC 3.2.1.22
   H2O + Manninotriose => Galactose + Melibiose  (cytosol)
   Genes: 1580__SBML_DOTZSBML_DOT__peg_._2183

Subsystem: Galactose metabolism